One subsystem of salty-1119-2201-3+ (johnmay/metingear), a genome-scale metabolic model of Salmonella enterica subsp. enterica serovar Typhimurium str. LT2: 3 reactions and 3 genes.

reaction | equation | compartment | EC | gene rule | PMID
glutaminase | H2O + L-Glutamine => Ammonium + L-Glutamate | cytosol | 1.4.1.13, 1.4.7.1, 3.5.1.2 | yneH | -
glutamate dehydrogenase NADP | H2O + Nicotinamide-adenine-dinucleotide-phosphate + L-Glutamate <=> H + Nicotinamide-adenine-dinucleotide-phosphate--reduced + Ammonium + 2-Oxoglutarate | cytosol | 1.4.1.13, 1.4.1.3, 1.4.1.4 | gdhA | -
glutaminase | H2O + L-Glutamine => Ammonium + L-Glutamate | periplasm | 1.4.1.13, 1.4.7.1, 3.5.1.2 | ansB | -

Genes: gdhA, yneH, ansB

Subsystem: Glutamate Metabolism